One subsystem of ecModel_batch (SysBioChalmers/EnzymeConstrained_humanModels), a genome-scale metabolic model of Homo sapiens: 21240 reactions and 2308 genes (part 10 of 103).
The model file names no subsystems; reactions are grouped by the subsystem or pathway that their identifiers have in BiGG, VMH, KEGG or MetaCyc, so a group may be only a fragment of its pathway.

reaction | equation | compartment | EC | gene rule | PMID
(No1) | 7.50751e-05 prot_P33908 [extracellular] + pmet_HMR_7318 [Golgi apparatus] => (alpha-D-mannosyl)5-beta-D-mannosyl-diacetylchitobiosyl-L-asparagine (protein) (B2) [Golgi apparatus] + mannose [Golgi apparatus] | several | - | MAN1A1 | -
(No2) | 7.50751e-05 prot_Q9NR34 [extracellular] + pmet_HMR_7318 [Golgi apparatus] => (alpha-D-mannosyl)5-beta-D-mannosyl-diacetylchitobiosyl-L-asparagine (protein) (B2) [Golgi apparatus] + mannose [Golgi apparatus] | several | - | MAN1C1 | -
(No3) | 7.50751e-05 prot_Q9UKM7 [extracellular] + pmet_HMR_7318 [Golgi apparatus] => (alpha-D-mannosyl)5-beta-D-mannosyl-diacetylchitobiosyl-L-asparagine (protein) (B2) [Golgi apparatus] + mannose [Golgi apparatus] | several | - | MAN1B1 | -
(No4) | 7.50751e-05 prot_O60476 [extracellular] + pmet_HMR_7318 [Golgi apparatus] => (alpha-D-mannosyl)5-beta-D-mannosyl-diacetylchitobiosyl-L-asparagine (protein) (B2) [Golgi apparatus] + mannose [Golgi apparatus] | several | - | MAN1A2 | -
(No1) | 7.50751e-05 prot_P33908 [extracellular] + pmet_HMR_7319 [Golgi apparatus] => (alpha-D-mannosyl)5-beta-D-mannosyl-diacetylchitobiosyl-L-asparagine (protein) (C) [Golgi apparatus] + mannose [Golgi apparatus] | several | - | MAN1A1 | -
(No2) | 7.50751e-05 prot_Q9NR34 [extracellular] + pmet_HMR_7319 [Golgi apparatus] => (alpha-D-mannosyl)5-beta-D-mannosyl-diacetylchitobiosyl-L-asparagine (protein) (C) [Golgi apparatus] + mannose [Golgi apparatus] | several | - | MAN1C1 | -
(No3) | 7.50751e-05 prot_Q9UKM7 [extracellular] + pmet_HMR_7319 [Golgi apparatus] => (alpha-D-mannosyl)5-beta-D-mannosyl-diacetylchitobiosyl-L-asparagine (protein) (C) [Golgi apparatus] + mannose [Golgi apparatus] | several | - | MAN1B1 | -
(No4) | 7.50751e-05 prot_O60476 [extracellular] + pmet_HMR_7319 [Golgi apparatus] => (alpha-D-mannosyl)5-beta-D-mannosyl-diacetylchitobiosyl-L-asparagine (protein) (C) [Golgi apparatus] + mannose [Golgi apparatus] | several | - | MAN1A2 | -
(No1) | 7.50751e-05 prot_P33908 [extracellular] + pmet_HMR_7320 [Golgi apparatus] => (alpha-D-mannosyl)4-beta-D-mannosyl-diacetylchitobiosyl-L-asparagine (protein) [Golgi apparatus] + mannose [Golgi apparatus] | several | - | MAN1A1 | -
(No2) | 7.50751e-05 prot_Q9NR34 [extracellular] + pmet_HMR_7320 [Golgi apparatus] => (alpha-D-mannosyl)4-beta-D-mannosyl-diacetylchitobiosyl-L-asparagine (protein) [Golgi apparatus] + mannose [Golgi apparatus] | several | - | MAN1C1 | -
(No3) | 7.50751e-05 prot_Q9UKM7 [extracellular] + pmet_HMR_7320 [Golgi apparatus] => (alpha-D-mannosyl)4-beta-D-mannosyl-diacetylchitobiosyl-L-asparagine (protein) [Golgi apparatus] + mannose [Golgi apparatus] | several | - | MAN1B1 | -
(No4) | 7.50751e-05 prot_O60476 [extracellular] + pmet_HMR_7320 [Golgi apparatus] => (alpha-D-mannosyl)4-beta-D-mannosyl-diacetylchitobiosyl-L-asparagine (protein) [Golgi apparatus] + mannose [Golgi apparatus] | several | - | MAN1A2 | -
(No1) | 7.50751e-05 prot_P33908 [extracellular] + pmet_HMR_7321 [Golgi apparatus] => (alpha-D-mannosyl)4-beta-D-mannosyl-diacetylchitobiosyl-L-asparagine (protein) [Golgi apparatus] + mannose [Golgi apparatus] | several | - | MAN1A1 | -
(No2) | 7.50751e-05 prot_Q9NR34 [extracellular] + pmet_HMR_7321 [Golgi apparatus] => (alpha-D-mannosyl)4-beta-D-mannosyl-diacetylchitobiosyl-L-asparagine (protein) [Golgi apparatus] + mannose [Golgi apparatus] | several | - | MAN1C1 | -
(No3) | 7.50751e-05 prot_Q9UKM7 [extracellular] + pmet_HMR_7321 [Golgi apparatus] => (alpha-D-mannosyl)4-beta-D-mannosyl-diacetylchitobiosyl-L-asparagine (protein) [Golgi apparatus] + mannose [Golgi apparatus] | several | - | MAN1B1 | -
(No4) | 7.50751e-05 prot_O60476 [extracellular] + pmet_HMR_7321 [Golgi apparatus] => (alpha-D-mannosyl)4-beta-D-mannosyl-diacetylchitobiosyl-L-asparagine (protein) [Golgi apparatus] + mannose [Golgi apparatus] | several | - | MAN1A2 | -
(No1) | 7.50751e-05 prot_P33908 [extracellular] + pmet_HMR_7322 [Golgi apparatus] => (alpha-D-mannosyl)4-beta-D-mannosyl-diacetylchitobiosyl-L-asparagine (protein) [Golgi apparatus] + mannose [Golgi apparatus] | several | - | MAN1A1 | -
(No2) | 7.50751e-05 prot_Q9NR34 [extracellular] + pmet_HMR_7322 [Golgi apparatus] => (alpha-D-mannosyl)4-beta-D-mannosyl-diacetylchitobiosyl-L-asparagine (protein) [Golgi apparatus] + mannose [Golgi apparatus] | several | - | MAN1C1 | -
(No3) | 7.50751e-05 prot_Q9UKM7 [extracellular] + pmet_HMR_7322 [Golgi apparatus] => (alpha-D-mannosyl)4-beta-D-mannosyl-diacetylchitobiosyl-L-asparagine (protein) [Golgi apparatus] + mannose [Golgi apparatus] | several | - | MAN1B1 | -
(No4) | 7.50751e-05 prot_O60476 [extracellular] + pmet_HMR_7322 [Golgi apparatus] => (alpha-D-mannosyl)4-beta-D-mannosyl-diacetylchitobiosyl-L-asparagine (protein) [Golgi apparatus] + mannose [Golgi apparatus] | several | - | MAN1A2 | -
(No1) | pmet_HMR_7324 [Golgi apparatus] + 5.94813e-05 prot_Q16706 [extracellular] => 2 mannose [Golgi apparatus] + nm2masn [Golgi apparatus] | several | - | MAN2A1 | -
(No2) | pmet_HMR_7324 [Golgi apparatus] + 5.94813e-05 prot_P49641 [extracellular] => 2 mannose [Golgi apparatus] + nm2masn [Golgi apparatus] | several | - | MAN2A2 | -
(No1) | pmet_HMR_7327 [Golgi apparatus] + 0.000163951 prot_Q9UM21 [extracellular] => G00020 [Golgi apparatus] + UDP [Golgi apparatus] | several | - | MGAT4A | -
(No2) | pmet_HMR_7327 [Golgi apparatus] + 0.000163951 prot_Q9UQ53 [extracellular] => G00020 [Golgi apparatus] + UDP [Golgi apparatus] | several | - | MGAT4B | -
(No1) | 1.09232e-07 prot_P15291 [extracellular] + pmet_HMR_7333 [Golgi apparatus] => l2fn2m2masn [Golgi apparatus] + 2 UDP [Golgi apparatus] | several | - | B4GALT1 | -
(No2) | 1.09232e-07 prot_O60909 [extracellular] + pmet_HMR_7333 [Golgi apparatus] => l2fn2m2masn [Golgi apparatus] + 2 UDP [Golgi apparatus] | several | - | B4GALT2 | -
(No3) | 1.09232e-07 prot_O43286 [extracellular] + pmet_HMR_7333 [Golgi apparatus] => l2fn2m2masn [Golgi apparatus] + 2 UDP [Golgi apparatus] | several | - | B4GALT5 | -
(No4) | pmet_HMR_7333 [Golgi apparatus] + 1.09232e-07 prot_O60512 [extracellular] => l2fn2m2masn [Golgi apparatus] + 2 UDP [Golgi apparatus] | several | - | B4GALT3 | -
(No1) | pmet_HMR_7334 [Golgi apparatus] + 0.00094162 prot_P15907 [extracellular] => 2 CMP [Golgi apparatus] + PA6 [Golgi apparatus] | several | - | ST6GAL1 | -
(No2) | pmet_HMR_7334 [Golgi apparatus] + 0.00094162 prot_Q96JF0 [extracellular] => 2 CMP [Golgi apparatus] + PA6 [Golgi apparatus] | several | - | ST6GAL2 | -
(No1) | pmet_HMR_7428 [lysosome] + 1.294e-05 prot_Q9Y2E5 [extracellular] => beta-1,4-mannose-N-acetylglucosamine [lysosome] + 2 mannose [lysosome] | several | - | MAN2B2 | -
(No2) | pmet_HMR_7428 [lysosome] + 1.294e-05 prot_O00754 [extracellular] => beta-1,4-mannose-N-acetylglucosamine [lysosome] + 2 mannose [lysosome] | several | - | MAN2B1 | -
(No3) | pmet_HMR_7428 [lysosome] + 1.294e-05 prot_Q9NTJ4 [extracellular] => beta-1,4-mannose-N-acetylglucosamine [lysosome] + 2 mannose [lysosome] | several | - | MAN2C1 | -
(No1) | pmet_HMR_7576 [lysosome] + 1.56318e-07 prot_P10619 [extracellular] => l2n2m2mn [lysosome] + 2 N-acetylneuraminate [lysosome] | several | - | CTSA | -
(No2) | pmet_HMR_7576 [lysosome] + 1.20773e-05 prot_Q9Y3R4 [extracellular] => l2n2m2mn [lysosome] + 2 N-acetylneuraminate [lysosome] | several | - | NEU2 | -
(No3) | pmet_HMR_7576 [lysosome] + 1.20773e-05 prot_Q9UQ49 [extracellular] => l2n2m2mn [lysosome] + 2 N-acetylneuraminate [lysosome] | several | - | NEU3 | -
(No4) | 1.90694e-06 prot_P16278 [extracellular] + pmet_HMR_7576 [lysosome] => l2n2m2mn [lysosome] + 2 N-acetylneuraminate [lysosome] | several | - | GLB1 | -
(No5) | pmet_HMR_7576 [lysosome] + 1.20773e-05 prot_Q8WWR8 [extracellular] => l2n2m2mn [lysosome] + 2 N-acetylneuraminate [lysosome] | several | - | NEU4 | -
(No6) | pmet_HMR_7576 [lysosome] + 1.20773e-05 prot_Q99519 [extracellular] => l2n2m2mn [lysosome] + 2 N-acetylneuraminate [lysosome] | several | - | NEU1 | -
(No1) | 1.56318e-07 prot_P10619 [extracellular] + pmet_HMR_7577 [lysosome] => 2 galactose [lysosome] + n2m2mn [lysosome] | several | - | CTSA | -
(No2) | pmet_HMR_7577 [lysosome] + 5.18242e-05 prot_P34059 [extracellular] => 2 galactose [lysosome] + n2m2mn [lysosome] | several | - | GALNS | -
(No3) | 1.90694e-06 prot_P16278 [extracellular] + pmet_HMR_7577 [lysosome] => 2 galactose [lysosome] + n2m2mn [lysosome] | several | - | GLB1 | -
(No4) | 1.20773e-05 prot_Q99519 [extracellular] + pmet_HMR_7577 [lysosome] => 2 galactose [lysosome] + n2m2mn [lysosome] | several | - | NEU1 | -
(No1) | 2.00321e-07 prot_P07686 [extracellular] + pmet_HMR_7578 [lysosome] => (alpha-D-mannosyl)2-beta-D-mannosyl-N-acetylglucosamine [lysosome] + 2 N-acetylglucosamine [lysosome] | several | - | HEXB | -
(No2) | 2.00321e-07 prot_Q8WVB3 [extracellular] + pmet_HMR_7578 [lysosome] => (alpha-D-mannosyl)2-beta-D-mannosyl-N-acetylglucosamine [lysosome] + 2 N-acetylglucosamine [lysosome] | several | - | HEXD | -
(No3) | 2.00321e-07 prot_P06865 [extracellular] + pmet_HMR_7578 [lysosome] => (alpha-D-mannosyl)2-beta-D-mannosyl-N-acetylglucosamine [lysosome] + 2 N-acetylglucosamine [lysosome] | several | - | HEXA | -
(No1) | 1.62443e-05 prot_Q9BTY2 [extracellular] + pmet_HMR_7582 [lysosome] => 6-deoxy-L-galactose [lysosome] + de-Fuc form of PA6 [lysosome] | several | - | FUCA2 | -
(No2) | 1.62443e-05 prot_P04066 [extracellular] + pmet_HMR_7582 [lysosome] => 6-deoxy-L-galactose [lysosome] + de-Fuc form of PA6 [lysosome] | several | - | FUCA1 | -
(No1) | 2.00321e-07 prot_P07686 [extracellular] + pmet_HMR_7587 [lysosome] => (alpha-D-mannosyl)2-beta-D-mannosyl-N-acetylglucosamine [lysosome] + 3 N-acetylglucosamine [lysosome] | several | - | HEXB | -
(No2) | 2.00321e-07 prot_Q8WVB3 [extracellular] + pmet_HMR_7587 [lysosome] => (alpha-D-mannosyl)2-beta-D-mannosyl-N-acetylglucosamine [lysosome] + 3 N-acetylglucosamine [lysosome] | several | - | HEXD | -
(No3) | 2.00321e-07 prot_P06865 [extracellular] + pmet_HMR_7587 [lysosome] => (alpha-D-mannosyl)2-beta-D-mannosyl-N-acetylglucosamine [lysosome] + 3 N-acetylglucosamine [lysosome] | several | - | HEXA | -
(No1) | 0.000163951 prot_Q9UM21 [extracellular] + pmet_HMR_8693 [Golgi apparatus] => n3m2masn [Golgi apparatus] + UDP [Golgi apparatus] | several | - | MGAT4A | -
(No2) | 0.000163951 prot_Q9UQ53 [extracellular] + pmet_HMR_8693 [Golgi apparatus] => n3m2masn [Golgi apparatus] + UDP [Golgi apparatus] | several | - | MGAT4B | -
(No1) | pmet_HMR_7617 [cytosol] + 5.05051e-06 prot_P09769 [extracellular] => tyrosine-phosphate [cytosol] + ADP [cytosol] | several | - | FGR | -
(No2) | pmet_HMR_7617 [cytosol] + 5.05051e-06 prot_P42679 [extracellular] => tyrosine-phosphate [cytosol] + ADP [cytosol] | several | - | MATK | -
(No3) | pmet_HMR_7617 [cytosol] + 5.29101e-05 prot_Q9NR20 [extracellular] => tyrosine-phosphate [cytosol] + ADP [cytosol] | several | - | DYRK4 | -
(No4) | pmet_HMR_7617 [cytosol] + 5.05051e-06 prot_Q06187 [extracellular] => tyrosine-phosphate [cytosol] + ADP [cytosol] | several | - | BTK | -
(No5) | pmet_HMR_7617 [cytosol] + 5.05051e-06 prot_P06241 [extracellular] => tyrosine-phosphate [cytosol] + ADP [cytosol] | several | - | FYN | -
(No6) | pmet_HMR_7617 [cytosol] + 5.29101e-05 prot_P49759 [extracellular] => tyrosine-phosphate [cytosol] + ADP [cytosol] | several | - | CLK1 | -
(No7) | pmet_HMR_7617 [cytosol] + 5.05051e-06 prot_P14616 [extracellular] => tyrosine-phosphate [cytosol] + ADP [cytosol] | several | - | INSRR | -
(No8) | pmet_HMR_7617 [cytosol] + 0.00326797 prot_P46734 [extracellular] => tyrosine-phosphate [cytosol] + ADP [cytosol] | several | - | MAP2K3 | -
(No9) | pmet_HMR_7617 [cytosol] + 5.05051e-06 prot_P35916 [extracellular] => tyrosine-phosphate [cytosol] + ADP [cytosol] | several | - | FLT4 | -
(No10) | pmet_HMR_7617 [cytosol] + 5.05051e-06 prot_P29320 [extracellular] => tyrosine-phosphate [cytosol] + ADP [cytosol] | several | - | EPHA3 | -
(No11) | pmet_HMR_7617 [cytosol] + 5.05051e-06 prot_P08922 [extracellular] => tyrosine-phosphate [cytosol] + ADP [cytosol] | several | - | ROS1 | -
(No12) | pmet_HMR_7617 [cytosol] + 5.05051e-06 prot_Q6J9G0 [extracellular] => tyrosine-phosphate [cytosol] + ADP [cytosol] | several | - | STYK1 | -
(No13) | pmet_HMR_7617 [cytosol] + 5.05051e-06 prot_Q07912 [extracellular] => tyrosine-phosphate [cytosol] + ADP [cytosol] | several | - | TNK2 | -
(No14) | pmet_HMR_7617 [cytosol] + 5.05051e-06 prot_P29376 [extracellular] => tyrosine-phosphate [cytosol] + ADP [cytosol] | several | - | LTK | -
(No15) | pmet_HMR_7617 [cytosol] + 5.05051e-06 prot_P21860 [extracellular] => tyrosine-phosphate [cytosol] + ADP [cytosol] | several | - | ERBB3 | -
(No16) | pmet_HMR_7617 [cytosol] + 0.00326797 prot_P45985 [extracellular] => tyrosine-phosphate [cytosol] + ADP [cytosol] | several | - | MAP2K4 | -
(No17) | pmet_HMR_7617 [cytosol] + 5.05051e-06 prot_P35590 [extracellular] => tyrosine-phosphate [cytosol] + ADP [cytosol] | several | - | TIE1 | -
(No18) | pmet_HMR_7617 [cytosol] + 5.05051e-06 prot_P21802 [extracellular] => tyrosine-phosphate [cytosol] + ADP [cytosol] | several | - | FGFR2 | -
(No19) | pmet_HMR_7617 [cytosol] + 5.05051e-06 prot_P22607 [extracellular] => tyrosine-phosphate [cytosol] + ADP [cytosol] | several | - | FGFR3 | -
(No20) | pmet_HMR_7617 [cytosol] + 5.29101e-05 prot_Q96S53 [extracellular] => tyrosine-phosphate [cytosol] + ADP [cytosol] | several | - | TESK2 | -
(No21) | pmet_HMR_7617 [cytosol] + 5.05051e-06 prot_P29322 [extracellular] => tyrosine-phosphate [cytosol] + ADP [cytosol] | several | - | EPHA8 | -
(No22) | pmet_HMR_7617 [cytosol] + 5.05051e-06 prot_P42681 [extracellular] => tyrosine-phosphate [cytosol] + ADP [cytosol] | several | - | TXK | -
(No23) | pmet_HMR_7617 [cytosol] + 0.00326797 prot_O14733 [extracellular] => tyrosine-phosphate [cytosol] + ADP [cytosol] | several | - | MAP2K7 | -
(No24) | pmet_HMR_7617 [cytosol] + 5.05051e-06 prot_P11362 [extracellular] => tyrosine-phosphate [cytosol] + ADP [cytosol] | several | - | FGFR1 | -
(No25) | pmet_HMR_7617 [cytosol] + 5.05051e-06 prot_Q06418 [extracellular] => tyrosine-phosphate [cytosol] + ADP [cytosol] | several | - | TYRO3 | -
(No26) | pmet_HMR_7617 [cytosol] + 5.05051e-06 prot_O60674 [extracellular] => tyrosine-phosphate [cytosol] + ADP [cytosol] | several | - | JAK2 | -
(No27) | pmet_HMR_7617 [cytosol] + 5.05051e-06 prot_P00519 [extracellular] => tyrosine-phosphate [cytosol] + ADP [cytosol] | several | - | ABL1 | -
(No28) | pmet_HMR_7617 [cytosol] + 5.05051e-06 prot_Q13882 [extracellular] => tyrosine-phosphate [cytosol] + ADP [cytosol] | several | - | PTK6 | -
(No29) | pmet_HMR_7617 [cytosol] + 5.05051e-06 prot_P08631 [extracellular] => tyrosine-phosphate [cytosol] + ADP [cytosol] | several | - | HCK | -
(No30) | pmet_HMR_7617 [cytosol] + 5.05051e-06 prot_P51813 [extracellular] => tyrosine-phosphate [cytosol] + ADP [cytosol] | several | - | BMX | -
(No31) | pmet_HMR_7617 [cytosol] + 5.05051e-06 prot_P17948 [extracellular] => tyrosine-phosphate [cytosol] + ADP [cytosol] | several | - | FLT1 | -
(No32) | pmet_HMR_7617 [cytosol] + 5.05051e-06 prot_P41240 [extracellular] => tyrosine-phosphate [cytosol] + ADP [cytosol] | several | - | CSK | -
(No33) | pmet_HMR_7617 [cytosol] + 5.29101e-05 prot_Q9Y463 [extracellular] => tyrosine-phosphate [cytosol] + ADP [cytosol] | several | - | DYRK1B | -
(No34) | pmet_HMR_7617 [cytosol] + 5.05051e-06 prot_P29597 [extracellular] => tyrosine-phosphate [cytosol] + ADP [cytosol] | several | - | TYK2 | -
(No35) | pmet_HMR_7617 [cytosol] + 5.05051e-06 prot_P52333 [extracellular] => tyrosine-phosphate [cytosol] + ADP [cytosol] | several | - | JAK3 | -
(No36) | pmet_HMR_7617 [cytosol] + 5.05051e-06 prot_P08581 [extracellular] => tyrosine-phosphate [cytosol] + ADP [cytosol] | several | - | MET | -
(No37) | pmet_HMR_7617 [cytosol] + 5.29101e-05 prot_Q15569 [extracellular] => tyrosine-phosphate [cytosol] + ADP [cytosol] | several | - | TESK1 | -
(No38) | pmet_HMR_7617 [cytosol] + 0.00326797 prot_P52564 [extracellular] => tyrosine-phosphate [cytosol] + ADP [cytosol] | several | - | MAP2K6 | -
(No39) | pmet_HMR_7617 [cytosol] + 5.05051e-06 prot_P42685 [extracellular] => tyrosine-phosphate [cytosol] + ADP [cytosol] | several | - | FRK | -
(No40) | pmet_HMR_7617 [cytosol] + 5.05051e-06 prot_Q13308 [extracellular] => tyrosine-phosphate [cytosol] + ADP [cytosol] | several | - | PTK7 | -
(No41) | pmet_HMR_7617 [cytosol] + 5.29101e-05 prot_P33981 [extracellular] => tyrosine-phosphate [cytosol] + ADP [cytosol] | several | - | TTK | -
(No42) | pmet_HMR_7617 [cytosol] + 5.29101e-05 prot_Q9HAZ1 [extracellular] => tyrosine-phosphate [cytosol] + ADP [cytosol] | several | - | CLK4 | -
(No43) | pmet_HMR_7617 [cytosol] + 5.05051e-06 prot_Q08881 [extracellular] => tyrosine-phosphate [cytosol] + ADP [cytosol] | several | - | ITK | -
(No44) | pmet_HMR_7617 [cytosol] + 5.05051e-06 prot_P09619 [extracellular] => tyrosine-phosphate [cytosol] + ADP [cytosol] | several | - | PDGFRB | -
(No45) | pmet_HMR_7617 [cytosol] + 5.05051e-06 prot_P43403 [extracellular] => tyrosine-phosphate [cytosol] + ADP [cytosol] | several | - | ZAP70 | -
(No46) | pmet_HMR_7617 [cytosol] + 5.05051e-06 prot_P54764 [extracellular] => tyrosine-phosphate [cytosol] + ADP [cytosol] | several | - | EPHA4 | -
(No47) | pmet_HMR_7617 [cytosol] + 5.05051e-06 prot_Q02763 [extracellular] => tyrosine-phosphate [cytosol] + ADP [cytosol] | several | - | TEK | -
(No48) | pmet_HMR_7617 [cytosol] + 5.05051e-06 prot_Q14289 [extracellular] => tyrosine-phosphate [cytosol] + ADP [cytosol] | several | - | PTK2B | -
(No49) | pmet_HMR_7617 [cytosol] + 5.05051e-06 prot_P36888 [extracellular] => tyrosine-phosphate [cytosol] + ADP [cytosol] | several | - | FLT3 | -
(No50) | pmet_HMR_7617 [cytosol] + 5.05051e-06 prot_Q9H3Y6 [extracellular] => tyrosine-phosphate [cytosol] + ADP [cytosol] | several | - | SRMS | -
(No51) | pmet_HMR_7617 [cytosol] + 0.00326797 prot_P36507 [extracellular] => tyrosine-phosphate [cytosol] + ADP [cytosol] | several | - | MAP2K2 | -
(No52) | pmet_HMR_7617 [cytosol] + 5.29101e-05 prot_Q92630 [extracellular] => tyrosine-phosphate [cytosol] + ADP [cytosol] | several | - | DYRK2 | -
(No53) | pmet_HMR_7617 [cytosol] + 5.05051e-06 prot_P35968 [extracellular] => tyrosine-phosphate [cytosol] + ADP [cytosol] | several | - | KDR | -
(No54) | pmet_HMR_7617 [cytosol] + 5.05051e-06 prot_P29323 [extracellular] => tyrosine-phosphate [cytosol] + ADP [cytosol] | several | - | EPHB2 | -
(No55) | pmet_HMR_7617 [cytosol] + 5.05051e-06 prot_P16234 [extracellular] => tyrosine-phosphate [cytosol] + ADP [cytosol] | several | - | PDGFRA | -
(No56) | pmet_HMR_7617 [cytosol] + 5.05051e-06 prot_Q15375 [extracellular] => tyrosine-phosphate [cytosol] + ADP [cytosol] | several | - | EPHA7 | -
(No57) | pmet_HMR_7617 [cytosol] + 5.05051e-06 prot_P42680 [extracellular] => tyrosine-phosphate [cytosol] + ADP [cytosol] | several | - | TEC | -
(No58) | pmet_HMR_7617 [cytosol] + 5.05051e-06 prot_P51451 [extracellular] => tyrosine-phosphate [cytosol] + ADP [cytosol] | several | - | BLK | -
(No59) | pmet_HMR_7617 [cytosol] + 0.00326797 prot_Q13163 [extracellular] => tyrosine-phosphate [cytosol] + ADP [cytosol] | several | - | MAP2K5 | -
(No60) | pmet_HMR_7617 [cytosol] + 5.05051e-06 prot_P08069 [extracellular] => tyrosine-phosphate [cytosol] + ADP [cytosol] | several | - | IGF1R | -
(No61) | pmet_HMR_7617 [cytosol] + 5.05051e-06 prot_Q16288 [extracellular] => tyrosine-phosphate [cytosol] + ADP [cytosol] | several | - | NTRK3 | -
(No62) | pmet_HMR_7617 [cytosol] + 5.05051e-06 prot_P04626 [extracellular] => tyrosine-phosphate [cytosol] + ADP [cytosol] | several | - | ERBB2 | -
(No63) | pmet_HMR_7617 [cytosol] + 1.73611 prot_Q96Q04 [extracellular] => tyrosine-phosphate [cytosol] + ADP [cytosol] | several | - | LMTK3 | -
(No64) | pmet_HMR_7617 [cytosol] + 5.05051e-06 prot_P29317 [extracellular] => tyrosine-phosphate [cytosol] + ADP [cytosol] | several | - | EPHA2 | -
(No65) | pmet_HMR_7617 [cytosol] + 5.05051e-06 prot_P42684 [extracellular] => tyrosine-phosphate [cytosol] + ADP [cytosol] | several | - | ABL2 | -
(No66) | pmet_HMR_7617 [cytosol] + 5.29101e-05 prot_O43781 [extracellular] => tyrosine-phosphate [cytosol] + ADP [cytosol] | several | - | DYRK3 | -
(No67) | pmet_HMR_7617 [cytosol] + 5.05051e-06 prot_P00533 [extracellular] => tyrosine-phosphate [cytosol] + ADP [cytosol] | several | - | EGFR | -
(No68) | pmet_HMR_7617 [cytosol] + 5.05051e-06 prot_P21709 [extracellular] => tyrosine-phosphate [cytosol] + ADP [cytosol] | several | - | EPHA1 | -
(No69) | pmet_HMR_7617 [cytosol] + 5.05051e-06 prot_Q16620 [extracellular] => tyrosine-phosphate [cytosol] + ADP [cytosol] | several | - | NTRK2 | -
(No70) | pmet_HMR_7617 [cytosol] + 5.05051e-06 prot_P16591 [extracellular] => tyrosine-phosphate [cytosol] + ADP [cytosol] | several | - | FER | -
(No71) | pmet_HMR_7617 [cytosol] + 5.05051e-06 prot_Q12866 [extracellular] => tyrosine-phosphate [cytosol] + ADP [cytosol] | several | - | MERTK | -
(No72) | pmet_HMR_7617 [cytosol] + 5.05051e-06 prot_P54762 [extracellular] => tyrosine-phosphate [cytosol] + ADP [cytosol] | several | - | EPHB1 | -
(No73) | pmet_HMR_7617 [cytosol] + 5.05051e-06 prot_P10721 [extracellular] => tyrosine-phosphate [cytosol] + ADP [cytosol] | several | - | KIT | -
(No74) | pmet_HMR_7617 [cytosol] + 5.29101e-05 prot_Q13627 [extracellular] => tyrosine-phosphate [cytosol] + ADP [cytosol] | several | - | DYRK1A | -
(No75) | pmet_HMR_7617 [cytosol] + 5.05051e-06 prot_P22455 [extracellular] => tyrosine-phosphate [cytosol] + ADP [cytosol] | several | - | FGFR4 | -
(No76) | pmet_HMR_7617 [cytosol] + 5.05051e-06 prot_P23458 [extracellular] => tyrosine-phosphate [cytosol] + ADP [cytosol] | several | - | JAK1 | -
(No77) | pmet_HMR_7617 [cytosol] + 5.05051e-06 prot_Q16832 [extracellular] => tyrosine-phosphate [cytosol] + ADP [cytosol] | several | - | DDR2 | -
(No78) | pmet_HMR_7617 [cytosol] + 5.05051e-06 prot_P34925 [extracellular] => tyrosine-phosphate [cytosol] + ADP [cytosol] | several | - | RYK | -
(No79) | pmet_HMR_7617 [cytosol] + 5.05051e-06 prot_Q04912 [extracellular] => tyrosine-phosphate [cytosol] + ADP [cytosol] | several | - | MST1R | -
(No80) | pmet_HMR_7617 [cytosol] + 1.73611 prot_Q8IWU2 [extracellular] => tyrosine-phosphate [cytosol] + ADP [cytosol] | several | - | LMTK2 | -
(No81) | pmet_HMR_7617 [cytosol] + 5.05051e-06 prot_P43405 [extracellular] => tyrosine-phosphate [cytosol] + ADP [cytosol] | several | - | SYK | -
(No82) | pmet_HMR_7617 [cytosol] + 5.05051e-06 prot_P07949 [extracellular] => tyrosine-phosphate [cytosol] + ADP [cytosol] | several | - | RET | -
(No83) | pmet_HMR_7617 [cytosol] + 5.05051e-06 prot_P30530 [extracellular] => tyrosine-phosphate [cytosol] + ADP [cytosol] | several | - | AXL | -
(No84) | pmet_HMR_7617 [cytosol] + 5.05051e-06 prot_Q8NCJ5 [extracellular] => tyrosine-phosphate [cytosol] + ADP [cytosol] | several | - | SPRYD3 | -
(No85) | pmet_HMR_7617 [cytosol] + 0.00326797 prot_Q96KB5 [extracellular] => tyrosine-phosphate [cytosol] + ADP [cytosol] | several | - | PBK | -
(No86) | pmet_HMR_7617 [cytosol] + 0.00326797 prot_Q02750 [extracellular] => tyrosine-phosphate [cytosol] + ADP [cytosol] | several | - | MAP2K1 | -
(No87) | pmet_HMR_7617 [cytosol] + 5.05051e-06 prot_Q01974 [extracellular] => tyrosine-phosphate [cytosol] + ADP [cytosol] | several | - | ROR2 | -
(No88) | pmet_HMR_7617 [cytosol] + 5.05051e-06 prot_Q05397 [extracellular] => tyrosine-phosphate [cytosol] + ADP [cytosol] | several | - | PTK2 | -
(No89) | pmet_HMR_7617 [cytosol] + 5.05051e-06 prot_Q9UM73 [extracellular] => tyrosine-phosphate [cytosol] + ADP [cytosol] | several | - | ALK | -
(No90) | pmet_HMR_7617 [cytosol] + 5.05051e-06 prot_P06213 [extracellular] => tyrosine-phosphate [cytosol] + ADP [cytosol] | several | - | INSR | -
(No91) | pmet_HMR_7617 [cytosol] + 5.05051e-06 prot_Q9H792 [extracellular] => tyrosine-phosphate [cytosol] + ADP [cytosol] | several | - | PEAK1 | -
(No92) | pmet_HMR_7617 [cytosol] + 5.05051e-06 prot_Q13470 [extracellular] => tyrosine-phosphate [cytosol] + ADP [cytosol] | several | - | TNK1 | -
(No93) | pmet_HMR_7617 [cytosol] + 5.05051e-06 prot_P07947 [extracellular] => tyrosine-phosphate [cytosol] + ADP [cytosol] | several | - | YES1 | -
(No94) | pmet_HMR_7617 [cytosol] + 5.29101e-05 prot_P49760 [extracellular] => tyrosine-phosphate [cytosol] + ADP [cytosol] | several | - | CLK2 | -
(No95) | pmet_HMR_7617 [cytosol] + 5.05051e-06 prot_Q15303 [extracellular] => tyrosine-phosphate [cytosol] + ADP [cytosol] | several | - | ERBB4 | -
(No96) | pmet_HMR_7617 [cytosol] + 5.29101e-05 prot_P49761 [extracellular] => tyrosine-phosphate [cytosol] + ADP [cytosol] | several | - | CLK3 | -
(No97) | pmet_HMR_7617 [cytosol] + 5.05051e-06 prot_P07332 [extracellular] => tyrosine-phosphate [cytosol] + ADP [cytosol] | several | - | FES | -
(No98) | pmet_HMR_7617 [cytosol] + 5.05051e-06 prot_P07333 [extracellular] => tyrosine-phosphate [cytosol] + ADP [cytosol] | several | - | CSF1R | -
(No99) | pmet_HMR_7617 [cytosol] + 5.05051e-06 prot_P54753 [extracellular] => tyrosine-phosphate [cytosol] + ADP [cytosol] | several | - | EPHB3 | -
(No100) | pmet_HMR_7617 [cytosol] + 5.05051e-06 prot_P06239 [extracellular] => tyrosine-phosphate [cytosol] + ADP [cytosol] | several | - | LCK | -
(No101) | pmet_HMR_7617 [cytosol] + 5.05051e-06 prot_Q5JZY3 [extracellular] => tyrosine-phosphate [cytosol] + ADP [cytosol] | several | - | EPHA10 | -
(No102) | pmet_HMR_7617 [cytosol] + 5.05051e-06 prot_Q01973 [extracellular] => tyrosine-phosphate [cytosol] + ADP [cytosol] | several | - | ROR1 | -
(No103) | pmet_HMR_7617 [cytosol] + 5.05051e-06 prot_P54760 [extracellular] => tyrosine-phosphate [cytosol] + ADP [cytosol] | several | - | EPHB4 | -
(No104) | pmet_HMR_7617 [cytosol] + 5.05051e-06 prot_P12931 [extracellular] => tyrosine-phosphate [cytosol] + ADP [cytosol] | several | - | SRC | -
(No105) | pmet_HMR_7617 [cytosol] + 5.05051e-06 prot_P04629 [extracellular] => tyrosine-phosphate [cytosol] + ADP [cytosol] | several | - | NTRK1 | -
(No106) | pmet_HMR_7617 [cytosol] + 5.05051e-06 prot_Q08345 [extracellular] => tyrosine-phosphate [cytosol] + ADP [cytosol] | several | - | DDR1 | -
(No107) | pmet_HMR_7617 [cytosol] + 5.05051e-06 prot_P51460 [extracellular] => tyrosine-phosphate [cytosol] + ADP [cytosol] | several | - | INSL3 | -
(No108) | pmet_HMR_7617 [cytosol] + 5.05051e-06 prot_P07948 [extracellular] => tyrosine-phosphate [cytosol] + ADP [cytosol] | several | - | LYN | -
(No1) | pmet_HMR_7618 [cytosol] + 2.86074e-07 prot_Q16849 [extracellular] => L-tyrosine [cytosol] + Pi [cytosol] | several | - | PTPRN | -
(No2) | pmet_HMR_7618 [cytosol] + 1.07666e-06 prot_Q92729 [extracellular] => L-tyrosine [cytosol] + Pi [cytosol] | several | - | PTPRU | -
(No3) | pmet_HMR_7618 [cytosol] + 1.07666e-06 prot_O00167 [extracellular] => L-tyrosine [cytosol] + Pi [cytosol] | several | - | EYA2 | -
(No4) | pmet_HMR_7618 [cytosol] + 1.07666e-06 prot_P26045 [extracellular] => L-tyrosine [cytosol] + Pi [cytosol] | several | - | PTPN3 | -
(No5) | pmet_HMR_7618 [cytosol] + 1.07666e-06 prot_Q16825 [extracellular] => L-tyrosine [cytosol] + Pi [cytosol] | several | - | PTPN21 | -
(No6) | pmet_HMR_7618 [cytosol] + 1.07666e-06 prot_Q99952 [extracellular] => L-tyrosine [cytosol] + Pi [cytosol] | several | - | PTPN18 | -
(No7) | pmet_HMR_7618 [cytosol] + 1.07666e-06 prot_Q9H3S7 [extracellular] => L-tyrosine [cytosol] + Pi [cytosol] | several | - | PTPN23 | -
(No8) | pmet_HMR_7618 [cytosol] + 1.07666e-06 prot_Q9UNH5 [extracellular] => L-tyrosine [cytosol] + Pi [cytosol] | several | - | CDC14A | -
(No9) | pmet_HMR_7618 [cytosol] + 1.07666e-06 prot_Q6B8I1 [extracellular] => L-tyrosine [cytosol] + Pi [cytosol] | several | - | DUSP13B | -
(No10) | pmet_HMR_7618 [cytosol] + 1.07666e-06 prot_Q9HD43 [extracellular] => L-tyrosine [cytosol] + Pi [cytosol] | several | - | PTPRH | -
(No11) | pmet_HMR_7618 [cytosol] + 1.07666e-06 prot_P08575 [extracellular] => L-tyrosine [cytosol] + Pi [cytosol] | several | - | PTPRC | -
(No12) | pmet_HMR_7618 [cytosol] + 1.07666e-06 prot_O60729 [extracellular] => L-tyrosine [cytosol] + Pi [cytosol] | several | - | CDC14B | -
(No13) | pmet_HMR_7618 [cytosol] + 1.07666e-06 prot_Q9UNI6 [extracellular] => L-tyrosine [cytosol] + Pi [cytosol] | several | - | DUSP12 | -
(No14) | pmet_HMR_7618 [cytosol] + 1.07666e-06 prot_Q8WYL5 [extracellular] => L-tyrosine [cytosol] + Pi [cytosol] | several | - | SSH1 | -
(No15) | pmet_HMR_7618 [cytosol] + 1.07666e-06 prot_P29074 [extracellular] => L-tyrosine [cytosol] + Pi [cytosol] | several | - | PTPN4 | -
(No16) | pmet_HMR_7618 [cytosol] + 2.86074e-07 prot_Q13615 [extracellular] => L-tyrosine [cytosol] + Pi [cytosol] | several | - | MTMR3 | -
(No17) | pmet_HMR_7618 [cytosol] + 1.07666e-06 prot_Q16667 [extracellular] => L-tyrosine [cytosol] + Pi [cytosol] | several | - | CDKN3 | -
(No18) | pmet_HMR_7618 [cytosol] + 1.07666e-06 prot_P30305 [extracellular] => L-tyrosine [cytosol] + Pi [cytosol] | several | - | CDC25B | -
(No19) | pmet_HMR_7618 [cytosol] + 1.07666e-06 prot_Q99502 [extracellular] => L-tyrosine [cytosol] + Pi [cytosol] | several | - | EYA1 | -
(No20) | pmet_HMR_7618 [cytosol] + 1.07666e-06 prot_Q13332 [extracellular] => L-tyrosine [cytosol] + Pi [cytosol] | several | - | PTPRS | -
(No21) | pmet_HMR_7618 [cytosol] + 1.07666e-06 prot_P23471 [extracellular] => L-tyrosine [cytosol] + Pi [cytosol] | several | - | PTPRZ1 | -
(No22) | pmet_HMR_7618 [cytosol] + 1.07666e-06 prot_P51452 [extracellular] => L-tyrosine [cytosol] + Pi [cytosol] | several | - | DUSP3 | -
(No23) | pmet_HMR_7618 [cytosol] + 1.07666e-06 prot_Q8WUK0 [extracellular] => L-tyrosine [cytosol] + Pi [cytosol] | several | - | PTPMT1 | -
(No24) | pmet_HMR_7618 [cytosol] + 1.07666e-06 prot_P54829 [extracellular] => L-tyrosine [cytosol] + Pi [cytosol] | several | - | PTPN5 | -
(No25) | pmet_HMR_7618 [cytosol] + 1.07666e-06 prot_Q9BY84 [extracellular] => L-tyrosine [cytosol] + Pi [cytosol] | several | - | DUSP16 | -
(No26) | pmet_HMR_7618 [cytosol] + 1.07666e-06 prot_P29350 [extracellular] => L-tyrosine [cytosol] + Pi [cytosol] | several | - | PTPN6 | -
(No27) | pmet_HMR_7618 [cytosol] + 1.07666e-06 prot_Q93096 [extracellular] => L-tyrosine [cytosol] + Pi [cytosol] | several | - | PTP4A1 | -
(No28) | pmet_HMR_7618 [cytosol] + 1.07666e-06 prot_O95677 [extracellular] => L-tyrosine [cytosol] + Pi [cytosol] | several | - | EYA4 | -
(No29) | pmet_HMR_7618 [cytosol] + 2.86074e-07 prot_O95278 [extracellular] => L-tyrosine [cytosol] + Pi [cytosol] | several | - | EPM2A | -
(No30) | pmet_HMR_7618 [cytosol] + 1.07666e-06 prot_Q9NRW4 [extracellular] => L-tyrosine [cytosol] + Pi [cytosol] | several | - | DUSP22 | -
(No31) | pmet_HMR_7618 [cytosol] + 1.07666e-06 prot_O75061 [extracellular] => L-tyrosine [cytosol] + Pi [cytosol] | several | - | DNAJC6 | -
(No32) | pmet_HMR_7618 [cytosol] + 1.07666e-06 prot_P28562 [extracellular] => L-tyrosine [cytosol] + Pi [cytosol] | several | - | DUSP1 | -
(No33) | pmet_HMR_7618 [cytosol] + 1.07666e-06 prot_Q13115 [extracellular] => L-tyrosine [cytosol] + Pi [cytosol] | several | - | DUSP4 | -
(No34) | pmet_HMR_7618 [cytosol] + 1.07666e-06 prot_P23467 [extracellular] => L-tyrosine [cytosol] + Pi [cytosol] | several | - | PTPRB | -
(No35) | pmet_HMR_7618 [cytosol] + 1.07666e-06 prot_Q05209 [extracellular] => L-tyrosine [cytosol] + Pi [cytosol] | several | - | PTPN12 | -
(No36) | pmet_HMR_7618 [cytosol] + 2.86074e-07 prot_Q9Y6J8 [extracellular] => L-tyrosine [cytosol] + Pi [cytosol] | several | - | STYXL1 | -
(No37) | pmet_HMR_7618 [cytosol] + 1.07666e-06 prot_Q99956 [extracellular] => L-tyrosine [cytosol] + Pi [cytosol] | several | - | DUSP9 | -
(No38) | pmet_HMR_7618 [cytosol] + 1.07666e-06 prot_P23469 [extracellular] => L-tyrosine [cytosol] + Pi [cytosol] | several | - | PTPRE | -
(No39) | pmet_HMR_7618 [cytosol] + 1.07666e-06 prot_P18433 [extracellular] => L-tyrosine [cytosol] + Pi [cytosol] | several | - | PTPRA | -
(No40) | pmet_HMR_7618 [cytosol] + 1.07666e-06 prot_Q9BV47 [extracellular] => L-tyrosine [cytosol] + Pi [cytosol] | several | - | DUSP26 | -
(No41) | pmet_HMR_7618 [cytosol] + 1.07666e-06 prot_Q9Y2R2 [extracellular] => L-tyrosine [cytosol] + Pi [cytosol] | several | - | PTPN22 | -
(No42) | pmet_HMR_7618 [cytosol] + 1.07666e-06 prot_Q16690 [extracellular] => L-tyrosine [cytosol] + Pi [cytosol] | several | - | DUSP5 | -
(No43) | pmet_HMR_7618 [cytosol] + 1.07666e-06 prot_Q16828 [extracellular] => L-tyrosine [cytosol] + Pi [cytosol] | several | - | DUSP6 | -
(No44) | pmet_HMR_7618 [cytosol] + 1.07666e-06 prot_Q76I76 [extracellular] => L-tyrosine [cytosol] + Pi [cytosol] | several | - | SSH2 | -
(No45) | pmet_HMR_7618 [cytosol] + 1.07666e-06 prot_P10586 [extracellular] => L-tyrosine [cytosol] + Pi [cytosol] | several | - | PTPRF | -
(No46) | pmet_HMR_7618 [cytosol] + 1.07666e-06 prot_Q9Y6W6 [extracellular] => L-tyrosine [cytosol] + Pi [cytosol] | several | - | DUSP10 | -
(No47) | pmet_HMR_7618 [cytosol] + 1.07666e-06 prot_P24666 [extracellular] => L-tyrosine [cytosol] + Pi [cytosol] | several | - | ACP1 | -
(No48) | pmet_HMR_7618 [cytosol] + 1.07666e-06 prot_P35236 [extracellular] => L-tyrosine [cytosol] + Pi [cytosol] | several | - | PTPN7 | -
(No49) | pmet_HMR_7618 [cytosol] + 2.86074e-07 prot_O75319 [extracellular] => L-tyrosine [cytosol] + Pi [cytosol] | several | - | DUSP11 | -
(No50) | pmet_HMR_7618 [cytosol] + 1.07666e-06 prot_P23470 [extracellular] => L-tyrosine [cytosol] + Pi [cytosol] | several | - | PTPRG | -
(No51) | pmet_HMR_7618 [cytosol] + 1.07666e-06 prot_Q12913 [extracellular] => L-tyrosine [cytosol] + Pi [cytosol] | several | - | PTPRJ | -
(No52) | pmet_HMR_7618 [cytosol] + 1.07666e-06 prot_Q9H1R2 [extracellular] => L-tyrosine [cytosol] + Pi [cytosol] | several | - | DUSP15 | -
(No53) | pmet_HMR_7618 [cytosol] + 1.07666e-06 prot_Q16827 [extracellular] => L-tyrosine [cytosol] + Pi [cytosol] | several | - | PTPRO | -
(No54) | pmet_HMR_7618 [cytosol] + 1.07666e-06 prot_Q15678 [extracellular] => L-tyrosine [cytosol] + Pi [cytosol] | several | - | PTPN14 | -
(No55) | pmet_HMR_7618 [cytosol] + 1.07666e-06 prot_Q15262 [extracellular] => L-tyrosine [cytosol] + Pi [cytosol] | several | - | PTPRK | -
(No56) | pmet_HMR_7618 [cytosol] + 1.07666e-06 prot_Q15256 [extracellular] => L-tyrosine [cytosol] + Pi [cytosol] | several | - | PTPRR | -
(No57) | pmet_HMR_7618 [cytosol] + 1.07666e-06 prot_P23468 [extracellular] => L-tyrosine [cytosol] + Pi [cytosol] | several | - | PTPRD | -
(No58) | pmet_HMR_7618 [cytosol] + 2.86074e-07 prot_Q92932 [extracellular] => L-tyrosine [cytosol] + Pi [cytosol] | several | - | PTPRN2 | -
(No59) | pmet_HMR_7618 [cytosol] + 1.07666e-06 prot_Q05923 [extracellular] => L-tyrosine [cytosol] + Pi [cytosol] | several | - | DUSP2 | -
(No60) | pmet_HMR_7618 [cytosol] + 2.86074e-07 prot_A2A3K4 [extracellular] => L-tyrosine [cytosol] + Pi [cytosol] | several | - | PTPDC1 | -
(No61) | pmet_HMR_7618 [cytosol] + 1.07666e-06 prot_Q99504 [extracellular] => L-tyrosine [cytosol] + Pi [cytosol] | several | - | EYA3 | -
(No62) | pmet_HMR_7618 [cytosol] + 1.07666e-06 prot_P30307 [extracellular] => L-tyrosine [cytosol] + Pi [cytosol] | several | - | CDC25C | -
(No63) | pmet_HMR_7618 [cytosol] + 1.07666e-06 prot_Q9BVJ7 [extracellular] => L-tyrosine [cytosol] + Pi [cytosol] | several | - | DUSP23 | -
(No64) | pmet_HMR_7618 [cytosol] + 1.07666e-06 prot_Q8WTR2 [extracellular] => L-tyrosine [cytosol] + Pi [cytosol] | several | - | DUSP19 | -
(No65) | pmet_HMR_7618 [cytosol] + 1.07666e-06 prot_Q12923 [extracellular] => L-tyrosine [cytosol] + Pi [cytosol] | several | - | PTPN13 | -
(No66) | pmet_HMR_7618 [cytosol] + 1.07666e-06 prot_P30304 [extracellular] => L-tyrosine [cytosol] + Pi [cytosol] | several | - | CDC25A | -
(No67) | pmet_HMR_7618 [cytosol] + 1.07666e-06 prot_Q16829 [extracellular] => L-tyrosine [cytosol] + Pi [cytosol] | several | - | DUSP7 | -
(No68) | pmet_HMR_7618 [cytosol] + 1.07666e-06 prot_Q8NEJ0 [extracellular] => L-tyrosine [cytosol] + Pi [cytosol] | several | - | DUSP18 | -
(No69) | pmet_HMR_7618 [cytosol] + 1.07666e-06 prot_P43378 [extracellular] => L-tyrosine [cytosol] + Pi [cytosol] | several | - | PTPN9 | -
(No70) | pmet_HMR_7618 [cytosol] + 2.86074e-07 prot_Q68DX3 [extracellular] => L-tyrosine [cytosol] + Pi [cytosol] | several | - | FRMPD2 | -
(No71) | pmet_HMR_7618 [cytosol] + 1.07666e-06 prot_Q8TE77 [extracellular] => L-tyrosine [cytosol] + Pi [cytosol] | several | - | SSH3 | -
(No72) | pmet_HMR_7618 [cytosol] + 1.07666e-06 prot_P28827 [extracellular] => L-tyrosine [cytosol] + Pi [cytosol] | several | - | PTPRM | -
(No73) | pmet_HMR_7618 [cytosol] + 1.07666e-06 prot_P17706 [extracellular] => L-tyrosine [cytosol] + Pi [cytosol] | several | - | PTPN2 | -
(No74) | pmet_HMR_7618 [cytosol] + 1.07666e-06 prot_Q06124 [extracellular] => L-tyrosine [cytosol] + Pi [cytosol] | several | - | PTPN11 | -
(No75) | pmet_HMR_7618 [cytosol] + 1.07666e-06 prot_Q12974 [extracellular] => L-tyrosine [cytosol] + Pi [cytosol] | several | - | PTP4A2 | -
(No76) | pmet_HMR_7618 [cytosol] + 1.07666e-06 prot_O75365 [extracellular] => L-tyrosine [cytosol] + Pi [cytosol] | several | - | PTP4A3 | -
(No77) | pmet_HMR_7618 [cytosol] + 1.07666e-06 prot_Q13202 [extracellular] => L-tyrosine [cytosol] + Pi [cytosol] | several | - | DUSP8 | -
(No78) | pmet_HMR_7618 [cytosol] + 1.07666e-06 prot_Q4G0W2 [extracellular] => L-tyrosine [cytosol] + Pi [cytosol] | several | - | DUSP28 | -
(No79) | pmet_HMR_7618 [cytosol] + 1.07666e-06 prot_Q9H596 [extracellular] => L-tyrosine [cytosol] + Pi [cytosol] | several | - | DUSP21 | -
(No80) | pmet_HMR_7618 [cytosol] + 1.07666e-06 prot_O14522 [extracellular] => L-tyrosine [cytosol] + Pi [cytosol] | several | - | PTPRT | -
(No81) | pmet_HMR_7618 [cytosol] + 1.07666e-06 prot_P18031 [extracellular] => L-tyrosine [cytosol] + Pi [cytosol] | several | - | PTPN1 | -
(No82) | pmet_HMR_7618 [cytosol] + 2.86074e-07 prot_Q5VZP5 [extracellular] => L-tyrosine [cytosol] + Pi [cytosol] | several | - | STYXL2 | -

Subsystem: Transport